De Novo Triacylglycerol Biosynthesis TG(20:3(8Z,11Z,14Z)/18:3(6Z,9Z,12Z)/22:5(4Z,7Z,10Z,13Z,16Z)) (PW143116)

Organism: Mus musculus
Category: Metabolic
Propagated by homology from PW035953

Description:
A triglyceride (TG, triacylglycerol, TAG, or triacylglyceride) is an ester derived from glycerol and three fatty acids. Triglycerides are the main constituents of body fat in humans and other animals, as well as vegetable fat. They are also present in the blood to enable the bidirectional transference of adipose fat and blood glucose from the liver, and are a major component of human skin oils. (Wikipedia) De novo biosynthesis of triglycerides is also known as the phosphatidic acid pathway, and it is mainly associated with the liver and adipose tissue. All membrane-localized enzymes are coloured dark green in the image. First, dihydroxyacetone phosphate (or glycerone phosphate) from glycolysis is used by the cytosolic enzyme glycerol-3-phosphate dehydrogenase [NAD(+)] to synthesize sn-glycerol 3-phosphate. Second, the mitochondrial outer membrane enzyme glycerol-3-phosphate acyltransferase esterifies an acyl-group to the sn-1 position of sn-glycerol 3-phosphate to form 1-acyl-sn-glycerol 3-phosphate (lysophosphatidic acid or LPA). The next three steps are localized to the endoplasmic reticulum membrane. The enzyme 1-acyl-sn-glycerol-3-phosphate acyltransferase converts LPA into phosphatidic acid (1,2-diacyl-sn-glycerol 3-phosphate) by esterifying an acyl-group to the sn-2 position of the glycerol backbone. Next, magnesium-dependent phosphatidate phosphatase catalyzes the conversion of phosphatidic acid into diacylglycerol. Last, the enzyme diacylglycerol O-acyltransferase synthesizes triacylglycerol from diacylglycerol and a fatty acyl-CoA.

Proteins:
Glycerol-3-phosphate dehydrogenase [NAD(+)], cytoplasmic (Gpd1, P13707); Glycerol-3-phosphate dehydrogenase [NAD(+)], cytoplasmic (Gpd1, Q5DTS5); Glycerol-3-phosphate acyltransferase; 1-acyl-sn-glycerol-3-phosphate acyltransferase

Genes in the diagram:
Gpam, Agpat1, Lpin1, Dgat1

Metabolites:
Coenzyme A; DG(20:3(8Z,11Z,14Z)/18:3(6Z,9Z,12Z)/0:0); Dihomo-γ-Linolenoyl-CoA; Dihydroxyacetone phosphate; Glycerol 3-phosphate; Hydrogen Ion; LysoPA(20:3(8Z,11Z,14Z)/0:0); NAD; NADH; Osbondoyl-CoA; PA(20:3(8Z,11Z,14Z)/18:3(6Z,9Z,12Z)); Phosphate; TG(20:3(8Z,11Z,14Z)/18:3(6Z,9Z,12Z)/22:5(4Z,7Z,10Z,13Z,16Z)); Water; γ-Linolenoyl-CoA

Reactions among these elements:
1. Dihydroxyacetone phosphate + NADH => Glycerol 3-phosphate + NAD; enzyme: Glycerol-3-phosphate dehydrogenase [NAD(+)], cytoplasmic (Gpd1)
2. Dihomo-γ-Linolenoyl-CoA + Glycerol 3-phosphate => Coenzyme A + LysoPA(20:3(8Z,11Z,14Z)/0:0); enzyme: Glycerol-3-phosphate acyltransferase (Gpam)
3. LysoPA(20:3(8Z,11Z,14Z)/0:0) + γ-Linolenoyl-CoA => Coenzyme A + PA(20:3(8Z,11Z,14Z)/18:3(6Z,9Z,12Z)); enzyme: 1-Acyl-sn-glycerol-3-phosphate acyltransferase
4. PA(20:3(8Z,11Z,14Z)/18:3(6Z,9Z,12Z)) + Water => DG(20:3(8Z,11Z,14Z)/18:3(6Z,9Z,12Z)/0:0) + Phosphate; enzyme: Phosphatidate phosphatase
5. DG(20:3(8Z,11Z,14Z)/18:3(6Z,9Z,12Z)/0:0) + Osbondoyl-CoA => TG(20:3(8Z,11Z,14Z)/18:3(6Z,9Z,12Z)/22:5(4Z,7Z,10Z,13Z,16Z)) + Coenzyme A; enzyme: Diacylglycerol O-acyltransferase